One subsystem of Model Exported from COBRA Toolbox (emilpaulitz/PCM), a genome-scale metabolic model of an organism or community that the file does not name: 9 reactions and 4 genes.

1. pyruvate:pyruvate acetaldehydetransferase (decarboxylating);, EC 2.2.1.6
   2 Pyruvate + H+, proton + 1.04384 prot_G00695 => 2-Acetolactate + CO2, carbon dioxide  (chloroplast)
   Genes: ATAre_6_3G43890

2. 2,3-Dihydroxy-3-methylbutanoate:NADP+ oxidoreductase (isomerizing), EC 1.1.1.86
   NADPH + H+, proton + 2-Acetolactate + 10.5407 prot_G00944 => NADP+ + (R)-2,3-dihydroxy-3-methylbutanoate  (chloroplast)
   Genes: ATAre_6_3G53480

3. 2,3-Dihydroxy-3-methylbutanoate:NADP+ oxidoreductase (isomerizing) (reversible), EC 1.1.1.86
   NADP+ + (R)-2,3-dihydroxy-3-methylbutanoate + 3.27932 prot_G00944 => NADPH + H+, proton + 2-Acetolactate  (chloroplast)
   Genes: ATAre_6_3G53480

4. (R)-2,3-dihydroxy-3-methylbutanoate:NADP+ oxidoreductase (isomerizing) (reversible), EC 1.1.1.86
   NADPH + H+, proton + 2-Acetolactate + 10.5407 prot_G00944 => NADP+ + (R)-2,3-dihydroxy-3-methylbutanoate  (chloroplast)
   Genes: ATAre_6_3G53480

5. (R)-2,3-dihydroxy-3-methylbutanoate:NADP+ oxidoreductase (isomerizing), EC 1.1.1.86
   NADP+ + (R)-2,3-dihydroxy-3-methylbutanoate + 3.27932 prot_G00944 => NADPH + H+, proton + 2-Acetolactate  (chloroplast)
   Genes: ATAre_6_3G53480

6. (R)-2,3-Dihydroxy-3-methylbutanoate hydro-lyase, EC 4.2.1.9
   (R)-2,3-dihydroxy-3-methylbutanoate + 0.599089 prot_G00939 => H2O, water + 3-Methyl-2-oxobutanoate  (chloroplast)
   Genes: ATAre_6_3G32980

7. (R)-2,3-Dihydroxy-3-methylbutanoate hydro-lyase (reversible), EC 4.2.1.9
   H2O, water + 3-Methyl-2-oxobutanoate + 0.599089 prot_G00939 => (R)-2,3-dihydroxy-3-methylbutanoate  (chloroplast)
   Genes: ATAre_6_3G32980

8. L-Valine:2-oxoglutarate aminotransferase (reversible), EC 2.6.1.42
   Glutamate + 3-Methyl-2-oxobutanoate + 0.0599154 prot_G00840 => alpha-Ketoglutarate, 2-Oxoglutarate + L-Valine  (chloroplast)
   Genes: ATAre_6_3G44950

9. L-Valine:2-oxoglutarate aminotransferase, EC 2.6.1.42
   alpha-Ketoglutarate, 2-Oxoglutarate + L-Valine + 0.0847584 prot_G00840 => Glutamate + 3-Methyl-2-oxobutanoate  (chloroplast)
   Genes: ATAre_6_3G44950

Subsystem: MetaCyc:L-valine biosynthesis